Phenylalanine, tyrosine and tryptophan biosynthesis in Wolbachia endosymbiont of Onchocerca ochengi
Subsystem of KBase model GCF_000306885.1, a genome-scale metabolic model of Wolbachia endosymbiont of Onchocerca ochengi. It holds 13 reactions.
The model file names no subsystems; reactions are grouped by the subsystem or pathway that their identifiers have in BiGG, VMH, KEGG or MetaCyc, so a group may be only a fragment of its pathway.

- H2O + Phosphoenolpyruvate + D-Erythrose4-phosphate => Phosphate + DAHP in the cytosol. Phosphoenolpyruvate:D-erythrose-4-phosphate C-(1-carboxyvinyl)transferase (phosphate hydrolysing, 2-carboxy-2-oxoethyl-forming) (EC 2.5.1.54, 4.1.2.15), no gene assigned.
- DAHP => Phosphate + 5-Dehydroquinate in the cytosol. 2-Dehydro-3-deoxy-D-arabino-heptonate 7-phosphate phosphate-lyase (cyclyzing) (EC 4.2.3.4), no gene assigned.
- 5-Dehydroquinate => H2O + 3-Dehydroshikimate in the cytosol. 3-Dehydroquinate hydro-lyase (EC 4.2.1.10), no gene assigned.
- NADPH + H+ + 3-Dehydroshikimate => NADP + Shikimate in the cytosol. Shikimate:NADP+ 3-oxidoreductase (EC 1.1.1.25, 1.1.1.282), no gene assigned.
- ATP + Shikimate => ADP + H+ + 3-phosphoshikimate in the cytosol. ATP:shikimate 3-phosphotransferase (EC 2.7.1.71), no gene assigned.
- Phosphoenolpyruvate + 3-phosphoshikimate => Phosphate + 5-O--1-Carboxyvinyl-3-phosphoshikimate in the cytosol. Phosphoenolpyruvate:3-phosphoshikimate 5-O-(1-carboxyvinyl)-transferase (EC 2.5.1.19), no gene assigned.
- 5-O--1-Carboxyvinyl-3-phosphoshikimate => Phosphate + Chorismate in the cytosol. 5-O-(1-Carboxyvinyl)-3-phosphoshikimate phosphate-lyase (chorismate-forming) (EC 4.2.3.5), no gene assigned.
- Chorismate => Prephenate in the cytosol. Chorismate pyruvatemutase (EC 5.4.99.5), no gene assigned.
- H+ + Prephenate => H2O + CO2 + Phenylpyruvate in the cytosol. prephenate hydro-lyase (decarboxylating; phenylpyruvate-forming) (EC 4.2.1.51, 4.2.1.91), no gene assigned.
- 3-Dehydroshikimate => H2O + Protocatechuate in the cytosol. 3-Dehydroshikimate hydro-lyase (EC 4.2.1.118), no gene assigned.
- Anthranilate + PRPP => PPi + H+ + N-5-phosphoribosyl-anthranilate in the cytosol. N-(5-Phospho-D-ribosyl)anthranilate:pyrophosphate phosphoribosyl-transferase (EC 2.4.2.18), no gene assigned.
- N-5-phosphoribosyl-anthranilate => 1-(2-carboxyphenylamino)-1-deoxyribulose 5-phosphate in the cytosol. N-(5-Phospho-beta-D-ribosyl)anthranilate ketol-isomerase (EC 5.3.1.24), no gene assigned.
- H+ + 1-(2-carboxyphenylamino)-1-deoxyribulose 5-phosphate => H2O + CO2 + Indoleglycerol phosphate in the cytosol. 1-(2-Carboxyphenylamino)-1-deoxy-D-ribulose-5-phosphate carboxy-lyase(cyclizing) (EC 4.1.1.48), no gene assigned.